Glycerophospholipid metabolism in Streptococcus pyogenes MGAS9429
Subsystem of AGORA 1.03 Streptococcus pyogenes MGAS9429, a genome-scale metabolic model of Streptococcus pyogenes MGAS9429. It holds 132 reactions and 16 genes.

1. 14-methyl-hexa-decanoyl-ACP[acyl-carrier-protein] transferase (AIHPDCOATA)
   14-methyl-hexa-decanoyl-ACP + CoA ⇌ acyl carrier protein + fa12coa,Anteiso-C17:0 CoA Anteisoheptadecanoyl-CoA  (cytosol)
   Genes: g.1107.peg.926

2. 2-methylbutanoyl-CoA[acyl-carrier-protein] transferase (2MBCOATA)
   2-methylbutanoyl-CoA(4-) + acyl carrier protein ⇌ 2-methylbutanoyl-ACP,2-methylbutyryl-ACP + CoA  (cytosol)
   Genes: g.1107.peg.926

3. 12-methyl-tetra-decanoyl-ACP[acyl-carrier-protein] transferase (AIPDCOATA)
   12-methyl-tetra-decanoyl-ACP + CoA ⇌ acyl carrier protein + fa4coa,Anteiso-C15:0 CoA Anteisopentadecanoyl-CoA  (cytosol)
   Genes: g.1107.peg.926

4. 2-methylpropionyl-CoA[acyl-carrier-protein] transferase (IBCOATA)
   acyl carrier protein + isobutyryl-CoA(4-) ⇌ 2-methylpropionyl-ACP,isobutyryl-ACP + CoA  (cytosol)
   Genes: g.1107.peg.926

5. 14-methyl-pentadecanoyl-ACP[acyl-carrier-protein] transferase (IHDCOATA)
   14-methyl-pentadecanoyl-ACP + CoA ⇌ acyl carrier protein + fa6coa,Iso-C16:0 CoA Isohexadecanoyl-CoA  (cytosol)
   Genes: g.1107.peg.926

6. 15-methyl-hexa-decanoyl-ACP[acyl-carrier-protein] transferase (IHPDCOATA)
   15-methyl-hexa-decanoyl-ACP + CoA ⇌ acyl carrier protein + fa11coa, Iso-C17:0 CoA Isoheptadecanoyl-CoA  (cytosol)
   Genes: g.1107.peg.926

7. 13-methyl-tetra-decanoyl-ACP[acyl-carrier-protein] transferase (IPDCOATA)
   13-methyl-tetra-decanoyl-ACP + CoA ⇌ acyl carrier protein + fa3coa,Iso-C15:0 CoA Isopentadecanoyl-CoA  (cytosol)
   Genes: g.1107.peg.926

8. 12-methyl-tridecanoyl-ACP[acyl-carrier-protein] transferase (ITDCOATA)
   12-methyl-tridecanoyl-ACP + CoA ⇌ acyl carrier protein + fa1coa,Iso-C14:0 CoA Isotetradecanoyl-CoA  (cytosol)
   Genes: g.1107.peg.926

9. 3-methylbutanoyl-CoA[acyl-carrier-protein] transferase (IVCOATA)
   acyl carrier protein + Isovaleryl-CoA ⇌ 3-methylbutanoyl-ACP,isovaleryl-ACP + CoA  (cytosol)
   Genes: g.1107.peg.926

10. hexadecanoyl-ACP[acyl-carrier-protein] transferase (PMTCOATA)
   CoA + Palmitoyl-ACP (n-C16:0ACP) ⇌ acyl carrier protein + Palmitoyl-CoA (n-C16:0CoA)  (cytosol)
   Genes: g.1107.peg.926

11. stearyl-ACP[acyl-carrier-protein] transferase (STCOATA)
   CoA + Octadecanoyl-ACP (n-C18:0ACP) ⇌ acyl carrier protein + Stearoyl-CoA (n-C18:0CoA)  (cytosol)
   Genes: g.1107.peg.926

12. tetradecanoyl-ACP[acyl-carrier-protein] transferase (TDCOATA)
   CoA + Myristoyl-ACP (n-C14:0ACP) ⇌ acyl carrier protein + Tetradecanoyl-CoA (n-C14:0CoA)  (cytosol)
   Genes: g.1107.peg.926

13. myristoyl-1-acylglycerol-3-phosphate O-acyltransferase (ACOAAGPAT140)
   1-tetradecanoyl-sn-glycerol 3-phosphate + Tetradecanoyl-CoA (n-C14:0CoA) → CoA + 1,2-ditetradecanoyl-sn-glycerol 3-phosphate  (cytosol)
   Genes: g.1107.peg.703

14. CDP-diacylglycerol synthetase (n-C14:0) (DASYN140), EC 2.7.7.41
   CTP + H+ + 1,2-ditetradecanoyl-sn-glycerol 3-phosphate → CDP-1,2-ditetradecanoylglycerol + Diphosphate  (cytosol)
   Genes: g.1107.peg.409

15. Phosphatidylglycerol synthase (n-C14:0) (PGSA140)
   CDP-1,2-ditetradecanoylglycerol + Glycerol 3-phosphate → CMP + H+ + Phosphatidylglycerophosphate (ditetradecanoyl, n-C14:0)  (cytosol)
   Genes: g.1107.peg.993

16. phosphatidylglycerol phosphate phosphatase (n-C14:0) (PGPP140)
   H2O + Phosphatidylglycerophosphate (ditetradecanoyl, n-C14:0) → Phosphatidylglycerol (ditetradecanoyl, n-C14:0) + phosphate  (cytosol)
   Genes: g.1107.peg.707

17. myristoyl-cardiolipin synthase (CLPNS140)
   2 Phosphatidylglycerol (ditetradecanoyl, n-C14:0) ⇌ cardiolipin (tetratetradecanoyl, n-C14:0) + Glycerol  (cytosol)
   Genes: g.1107.peg.317

18. palmitoyl-cardiolipin synthase (CLPNS160)
   2 Phosphatidylglycerol (dihexadecanoyl, n-C16:0) ⇌ cardiolipin (tetrahexadecanoyl, n-C16:0) + Glycerol  (cytosol)
   Genes: g.1107.peg.317

19. stearoyl-cardiolipin synthase (CLPNS180)
   2 Phosphatidylglycerol (dioctadecanoyl, n-C18:0) ⇌ cardiolipin (tetraoctadecanoyl, n-C18:0) + Glycerol  (cytosol)
   Genes: g.1107.peg.317

20. anteisopentadecanoyl-cardiolipin synthase (CLPNSAI15)
   2 Phosphatidylglycerol (12-methyl-tetradecanoyl, anteiso-C15) ⇌ cardiolipin (12-methyl-tetradecanoyl, anteiso-C15) + Glycerol  (cytosol)
   Genes: g.1107.peg.317

21. anteisoheptadecanoyl-cardiolipin synthase (CLPNSAI17)
   2 Phosphatidylglycerol (14-methyl-hexadecanoyl, anteiso-C17) ⇌ cardiolipin (14-methyl-hexadecanoyl, anteiso-C17) + Glycerol  (cytosol)
   Genes: g.1107.peg.317

22. isotetradecanoyl-cardiolipin synthase (CLPNSI14)
   2 Phosphatidylglycerol (12-methyltridecanoyl, iso-C14) ⇌ cardiolipin (12-methyl-tridecanoyl, iso-C14) + Glycerol  (cytosol)
   Genes: g.1107.peg.317

23. isopentadecanoyl-cardiolipin synthase (CLPNSI15)
   2 Phosphatidylglycerol (13-methyltetradecanoyl, iso-C15) ⇌ cardiolipin (13-methyl-tetradecanoyl, iso-C15) + Glycerol  (cytosol)
   Genes: g.1107.peg.317

24. isohexadecanoyl-cardiolipin synthase (CLPNSI16)
   2 Phosphatidylglycerol (14-methylpentadecanoyl, iso-C16) ⇌ cardiolipin (14-methyl-pentadecanoyl, iso-C16) + Glycerol  (cytosol)
   Genes: g.1107.peg.317

25. isoheptadecanoyl-cardiolipin synthase (CLPNSI17)
   2 Phosphatidylglycerol (15-methyl-hexadecanoyl, iso-C17) ⇌ cardiolipin (15-methyl-hexadecanoyl, iso-C17) + Glycerol  (cytosol)
   Genes: g.1107.peg.317

26. Glycerol dehydrogenase (GLYCDx), EC 1.1.1.6
   Glycerol + NAD+ → glycerone + H+ + NADH  (cytosol)
   Genes: g.1107.peg.819 or g.1107.peg.819

27. Glycerol Kinase (GLYK), EC 2.7.1.30
   ATP + Glycerol → ADP + Glycerol 3-phosphate + H+  (cytosol)
   Genes: g.1107.peg.253

28. glycerol-3-phosphate acyltransferase (C12:0) (G3PAT120), EC 2.3.1.15
   Dodecanoyl-ACP (n-C12:0ACP) + Glycerol 3-phosphate → 1-acyl-sn-glycerol 3-phosphate(2-) + acyl carrier protein  (cytosol)
   Genes: g.1107.peg.1689 and g.1107.peg.1463

29. 1-tetradecanoyl-sn-glycerol 3-phosphate O-acyltransferase (n-C12:0) (AGPAT120), EC 2.3.1.51
   1-acyl-sn-glycerol 3-phosphate(2-) + Dodecanoyl-ACP (n-C12:0ACP) → acyl carrier protein + 1,2-didodecanoyl-sn-glycerol 3-phosphate  (cytosol)
   Genes: g.1107.peg.703

30. CDP-diacylglycerol synthetase (n-C12:0) (DASYN120), EC 2.7.7.41
   CTP + H+ + 1,2-didodecanoyl-sn-glycerol 3-phosphate → CDP-1,2-didodecanoylglycerol + Diphosphate  (cytosol)
   Genes: g.1107.peg.409

31. Phosphatidylglycerol synthase (n-C12:0) (PGSA120), EC 2.7.8.5
   CDP-1,2-didodecanoylglycerol + Glycerol 3-phosphate → CMP + H+ + Phosphatidylglycerophosphate (didodecanoyl, n-C12:0)  (cytosol)
   Genes: g.1107.peg.993

32. phosphatidylglycerol phosphate phosphatase (n-C14:0) (PGPP120), EC 3.1.3.27
   H2O + Phosphatidylglycerophosphate (didodecanoyl, n-C12:0) → Phosphatidylglycerol (didodecanoyl, n-C12:0) + phosphate  (cytosol)
   Genes: g.1107.peg.707

33. Phosphatidylserine syntase (n-C12:0) (PSSA120), EC 2.7.8.8
   CDP-1,2-didodecanoylglycerol + L-serine → CMP + H+ + phosphatidylserine (didodecanoyl, n-C12:0)  (cytosol)

34. Phosphatidylserine decarboxylase (n-C12:0) (PSD120), EC 4.1.1.65
   H+ + phosphatidylserine (didodecanoyl, n-C12:0) → CO2 + phosphatidylethanolamine (didodecanoyl, n-C12:0)  (cytosol)

35. glycerol-3-phosphate acyltransferase (C14:0) (G3PAT140), EC 2.3.1.15
   Glycerol 3-phosphate + Myristoyl-ACP (n-C14:0ACP) → 1-tetradecanoyl-sn-glycerol 3-phosphate + acyl carrier protein  (cytosol)
   Genes: g.1107.peg.1463 and g.1107.peg.1689

36. 1-tetradecanoyl-sn-glycerol 3-phosphate O-acyltransferase (n-C14:0) (AGPAT140), EC 2.3.1.51
   1-tetradecanoyl-sn-glycerol 3-phosphate + Myristoyl-ACP (n-C14:0ACP) → acyl carrier protein + 1,2-ditetradecanoyl-sn-glycerol 3-phosphate  (cytosol)
   Genes: g.1107.peg.703

37. glycerol-3-phosphate acyltransferase (C14:1) (G3PAT141), EC 2.3.1.15
   Glycerol 3-phosphate + cis-tetradec-7-enoyl-[acyl-carrier protein] (n-C14:1) → 1-tetradec-7-enoyl-sn-glycerol 3-phosphate + acyl carrier protein  (cytosol)
   Genes: g.1107.peg.1689 and g.1107.peg.1463

38. 1-tetradec-7-enoyl-sn-glycerol 3-phosphate O-acyltransferase (n-C14:1) (AGPAT141), EC 2.3.1.51
   1-tetradec-7-enoyl-sn-glycerol 3-phosphate + cis-tetradec-7-enoyl-[acyl-carrier protein] (n-C14:1) → acyl carrier protein + 1,2-ditetradec-7-enoyl-sn-glycerol 3-phosphate  (cytosol)
   Genes: g.1107.peg.703

39. CDP-diacylglycerol synthetase (n-C14:1) (DASYN141), EC 2.7.7.41
   CTP + H+ + 1,2-ditetradec-7-enoyl-sn-glycerol 3-phosphate → CDP-1,2-ditetradec-7-enoylglycerol + Diphosphate  (cytosol)
   Genes: g.1107.peg.409

40. Phosphatidylglycerol synthase (n-C14:1) (PGSA141)
   CDP-1,2-ditetradec-7-enoylglycerol + Glycerol 3-phosphate → CMP + H+ + Phosphatidylglycerophosphate (ditetradec-7-enoyl, n-C14:1)  (cytosol)
   Genes: g.1107.peg.993

41. phosphatidylglycerol phosphate phosphatase (n-C14:1) (PGPP141)
   H2O + Phosphatidylglycerophosphate (ditetradec-7-enoyl, n-C14:1) → Phosphatidylglycerol (ditetradec-7-enoyl, n-C14:1) + phosphate  (cytosol)
   Genes: g.1107.peg.707

42. glycerol-3-phosphate acyltransferase (C16:0) (G3PAT160), EC 2.3.1.15
   Glycerol 3-phosphate + Palmitoyl-ACP (n-C16:0ACP) → 1-hexadecanoyl-sn-glycerol 3-phosphate + acyl carrier protein  (cytosol)
   Genes: g.1107.peg.1463 and g.1107.peg.1689

43. palmitoyl-1-acylglycerol-3-phosphate O-acyltransferase (ACOAAGPAT160)
   1-hexadecanoyl-sn-glycerol 3-phosphate + Palmitoyl-CoA (n-C16:0CoA) → CoA + 1,2-dihexadecanoyl-sn-glycerol 3-phosphate  (cytosol)
   Genes: g.1107.peg.703

44. CDP-diacylglycerol synthetase (n-C16:0) (DASYN160), EC 2.7.7.41
   CTP + H+ + 1,2-dihexadecanoyl-sn-glycerol 3-phosphate → CDP-1,2-dihexadecanoylglycerol + Diphosphate  (cytosol)
   Genes: g.1107.peg.409

45. Phosphatidylglycerol synthase (n-C16:0) (PGSA160), EC 2.7.8.5
   CDP-1,2-dihexadecanoylglycerol + Glycerol 3-phosphate → CMP + H+ + Phosphatidylglycerophosphate (dihexadecanoyl, n-C16:0)  (cytosol)
   Genes: g.1107.peg.993

46. phosphatidylglycerol phosphate phosphatase (n-C16:0) (PGPP160), EC 3.1.3.27
   H2O + Phosphatidylglycerophosphate (dihexadecanoyl, n-C16:0) → Phosphatidylglycerol (dihexadecanoyl, n-C16:0) + phosphate  (cytosol)
   Genes: g.1107.peg.707

47. Phosphatidylserine syntase (n-C16:0) (PSSA160), EC 2.7.8.8
   CDP-1,2-dihexadecanoylglycerol + L-serine → CMP + H+ + phosphatidylserine (dihexadecanoyl, n-C16:0)  (cytosol)

48. Phosphatidylserine decarboxylase (n-C16:0) (PSD160), EC 4.1.1.65
   H+ + phosphatidylserine (dihexadecanoyl, n-C16:0) → CO2 + phosphatidylethanolamine (dihexadecanoyl, n-C16:0)  (cytosol)

49. 1-hexadecanoyl-sn-glycerol 3-phosphate O-acyltransferase (n-C16:0) (AGPAT160), EC 2.3.1.51
   1-hexadecanoyl-sn-glycerol 3-phosphate + Palmitoyl-ACP (n-C16:0ACP) → acyl carrier protein + 1,2-dihexadecanoyl-sn-glycerol 3-phosphate  (cytosol)
   Genes: g.1107.peg.703

50. glycerol-3-phosphate acyltransferase (C16:1) (G3PAT161), EC 2.3.1.15
   Glycerol 3-phosphate + cis-hexadec-9-enoyl-[acyl-carrier protein] (n-C16:1) → 1-hexadec-9-enoyl-sn-glycerol 3-phosphate + acyl carrier protein  (cytosol)
   Genes: g.1107.peg.1689 and g.1107.peg.1463

51. 1-hexadec-7-enoyl-sn-glycerol 3-phosphate O-acyltransferase (n-C16:1) (AGPAT161), EC 2.3.1.51
   1-hexadec-9-enoyl-sn-glycerol 3-phosphate + cis-hexadec-9-enoyl-[acyl-carrier protein] (n-C16:1) → acyl carrier protein + 1,2-dihexadec-9-enoyl-sn-glycerol 3-phosphate  (cytosol)
   Genes: g.1107.peg.703

52. CDP-diacylglycerol synthetase (n-C16:1) (DASYN161), EC 2.7.7.41
   CTP + H+ + 1,2-dihexadec-9-enoyl-sn-glycerol 3-phosphate → CDP-1,2-dihexadec-9-enoylglycerol + Diphosphate  (cytosol)
   Genes: g.1107.peg.409

53. Phosphatidylglycerol synthase (n-C16:1) (PGSA161), EC 2.7.8.5
   CDP-1,2-dihexadec-9-enoylglycerol + Glycerol 3-phosphate → CMP + H+ + Phosphatidylglycerophosphate (dihexadec-9-enoyl, n-C16:1)  (cytosol)
   Genes: g.1107.peg.993

54. phosphatidylglycerol phosphate phosphatase (n-C16:1) (PGPP161), EC 3.1.3.27
   H2O + Phosphatidylglycerophosphate (dihexadec-9-enoyl, n-C16:1) → Phosphatidylglycerol (dihexadec-9-enoyl, n-C16:1) + phosphate  (cytosol)
   Genes: g.1107.peg.707

55. glycerol-3-phosphate acyltransferase (C18:0) (G3PAT180), EC 2.3.1.15
   Glycerol 3-phosphate + Octadecanoyl-ACP (n-C18:0ACP) → 1-octadecanoyl-sn-glycerol 3-phosphate + acyl carrier protein  (cytosol)
   Genes: g.1107.peg.1463 and g.1107.peg.1689

56. stearoyl-1-acylglycerol-3-phosphate O-acyltransferase (ACOAAGPAT180)
   1-octadecanoyl-sn-glycerol 3-phosphate + Stearoyl-CoA (n-C18:0CoA) → CoA + 1,2-dioctadecanoyl-sn-glycerol 3-phosphate  (cytosol)
   Genes: g.1107.peg.703

57. CDP-diacylglycerol synthetase (n-C18:0) (DASYN180), EC 2.7.7.41
   CTP + H+ + 1,2-dioctadecanoyl-sn-glycerol 3-phosphate → CDP-1,2-dioctadecanoylglycerol + Diphosphate  (cytosol)
   Genes: g.1107.peg.409

58. Phosphatidylglycerol synthase (n-C18:0) (PGSA180), EC 2.7.8.5
   CDP-1,2-dioctadecanoylglycerol + Glycerol 3-phosphate → CMP + H+ + Phosphatidylglycerophosphate (dioctadecanoyl, n-C18:0)  (cytosol)
   Genes: g.1107.peg.993

59. phosphatidylglycerol phosphate phosphatase (n-C18:0) (PGPP180), EC 3.1.3.27
   H2O + Phosphatidylglycerophosphate (dioctadecanoyl, n-C18:0) → Phosphatidylglycerol (dioctadecanoyl, n-C18:0) + phosphate  (cytosol)
   Genes: g.1107.peg.707

60. Phosphatidylserine syntase (n-C18:0) (PSSA180), EC 2.7.8.8
   CDP-1,2-dioctadecanoylglycerol + L-serine → CMP + H+ + phosphatidylserine (dioctadecanoyl, n-C18:0)  (cytosol)
   Genes: unknown gene

61. Phosphatidylserine decarboxylase (n-C18:0) (PSD180), EC 4.1.1.65
   H+ + phosphatidylserine (dioctadecanoyl, n-C18:0) → CO2 + phosphatidylethanolamine (dioctadecanoyl, n-C18:0)  (cytosol)
   Genes: unknown gene

62. Phosphatidate phosphatase (n-C18:0) (PAPA180)
   H2O + 1,2-dioctadecanoyl-sn-glycerol 3-phosphate → 1,2-Diacyl-sn-glycerol (dioctadecanoyl, n-C18:0) + phosphate  (cytosol)

63. diacylglycerol kinase (n-C18:0) (DAGK180)
   1,2-Diacyl-sn-glycerol (dioctadecanoyl, n-C18:0) + ATP → ADP + H+ + 1,2-dioctadecanoyl-sn-glycerol 3-phosphate  (cytosol)
   Genes: g.1107.peg.1203

64. 1-octadecanoyl-sn-glycerol 3-phosphate O-acyltransferase (n-C18:0) (AGPAT180), EC 2.3.1.51
   1-octadecanoyl-sn-glycerol 3-phosphate + Octadecanoyl-ACP (n-C18:0ACP) → acyl carrier protein + 1,2-dioctadecanoyl-sn-glycerol 3-phosphate  (cytosol)
   Genes: g.1107.peg.703

65. glycerol-3-phosphate acyltransferase (C18:1) (G3PAT181), EC 2.3.1.15
   Glycerol 3-phosphate + cis-octadec-11-enoyl-[acyl-carrier protein] (n-C18:1) → 1-octadec-11-enoyl-sn-glycerol 3-phosphate + acyl carrier protein  (cytosol)
   Genes: g.1107.peg.1463 and g.1107.peg.1689

66. 1-octadec-7-enoyl-sn-glycerol 3-phosphate O-acyltransferase (n-C18:1) (AGPAT181), EC 2.3.1.51
   1-octadec-11-enoyl-sn-glycerol 3-phosphate + cis-octadec-11-enoyl-[acyl-carrier protein] (n-C18:1) → acyl carrier protein + 1,2-dioctadec-11-enoyl-sn-glycerol 3-phosphate  (cytosol)
   Genes: g.1107.peg.703

67. CDP-diacylglycerol synthetase (n-C18:1) (DASYN181), EC 2.7.7.41
   CTP + H+ + 1,2-dioctadec-11-enoyl-sn-glycerol 3-phosphate → CDP-1,2-dioctadec-11-enoylglycerol + Diphosphate  (cytosol)
   Genes: g.1107.peg.409

68. Phosphatidylglycerol synthase (n-C18:1) (PGSA181), EC 2.7.8.5
   CDP-1,2-dioctadec-11-enoylglycerol + Glycerol 3-phosphate → CMP + H+ + Phosphatidylglycerophosphate (dioctadec-11-enoyl, n-C18:1)  (cytosol)
   Genes: g.1107.peg.993

69. phosphatidylglycerol phosphate phosphatase (n-C18:1) (PGPP181), EC 3.1.3.27
   H2O + Phosphatidylglycerophosphate (dioctadec-11-enoyl, n-C18:1) → Phosphatidylglycerol (dioctadec-11-enoyl, n-C18:1) + phosphate  (cytosol)
   Genes: g.1107.peg.707

70. Phosphatidylserine syntase (n-C18:1) (PSSA181), EC 2.7.8.8
   CDP-1,2-dioctadec-11-enoylglycerol + L-serine → CMP + H+ + phosphatidylserine (dioctadec-11-enoyl, n-C18:1)  (cytosol)

71. Phosphatidylserine decarboxylase (n-C18:1) (PSD181), EC 4.1.1.65
   H+ + phosphatidylserine (dioctadec-11-enoyl, n-C18:1) → CO2 + phosphatidylethanolamine (dioctadec-11-enoyl, n-C18:1)  (cytosol)

72. anteisopentadecanoyl-glycerol-3-phosphate O-acyltransferase (G3PATAI15)
   fa4coa,Anteiso-C15:0 CoA Anteisopentadecanoyl-CoA + Glycerol 3-phosphate + H+ → 1-anteisopentadecanoyl-sn-glycerol 3-phosphate (12-methyl-tetradecanoyl, anteiso-C15) + CoA  (cytosol)
   Genes: g.1107.peg.1689 and g.1107.peg.1463

73. anteisopentadecanoyl-1-acylglycerol-3-phosphate O-acyltransferase (ACOAAGPATAI15)
   1-anteisopentadecanoyl-sn-glycerol 3-phosphate (12-methyl-tetradecanoyl, anteiso-C15) + fa4coa,Anteiso-C15:0 CoA Anteisopentadecanoyl-CoA → CoA + H+ + 1,2-dianteisopentadecanoyl-sn-glycerol 3-phosphate (12-methyl-tetradecanoyl, anteiso-C15)  (cytosol)
   Genes: g.1107.peg.703

74. anteisopentadecanoyl-phosphatidate cytidylyltransferase (DASYNAI15)
   CTP + H+ + 1,2-dianteisopentadecanoyl-sn-glycerol 3-phosphate (12-methyl-tetradecanoyl, anteiso-C15) → CDP-1,2-dianteisopentadecanoylglycerol (12-methyl-tetradecanoyl, anteiso-C15) + Diphosphate  (cytosol)
   Genes: g.1107.peg.409

75. anteisopentadecanoyl-CDPdiacylglycerolsn-glycerol-3-phosphate 3-phosphatidyltransferase (PGSAAI15)
   CDP-1,2-dianteisopentadecanoylglycerol (12-methyl-tetradecanoyl, anteiso-C15) + Glycerol 3-phosphate → CMP + H+ + Phosphatidylglycerophosphate (12-methyl-tetradecanoyl, anteiso-C15)  (cytosol)
   Genes: g.1107.peg.993

76. anteisopentadecanoyl-Phosphatidylglycerophosphate phosphohydrolase (PGPPAI15)
   H2O + Phosphatidylglycerophosphate (12-methyl-tetradecanoyl, anteiso-C15) → Phosphatidylglycerol (12-methyl-tetradecanoyl, anteiso-C15) + phosphate  (cytosol)
   Genes: g.1107.peg.707

77. anteisoheptadecanoyl-glycerol-3-phosphate O-acyltransferase (G3PATAI17)
   fa12coa,Anteiso-C17:0 CoA Anteisoheptadecanoyl-CoA + Glycerol 3-phosphate → 1-anteisoheptadecanoyl-sn-glycerol 3-phosphate (14-methyl-hexadecanoyl, anteiso-C17) + CoA  (cytosol)
   Genes: g.1107.peg.1463 and g.1107.peg.1689

78. anteisoheptadecanoyl-1-acylglycerol-3-phosphate O-acyltransferase (ACOAAGPATAI17)
   1-anteisoheptadecanoyl-sn-glycerol 3-phosphate (14-methyl-hexadecanoyl, anteiso-C17) + fa12coa,Anteiso-C17:0 CoA Anteisoheptadecanoyl-CoA → CoA + 1,2-dianteisoheptadecanoyl-sn-glycerol 3-phosphate (14-methyl-hexadecanoyl, anteiso-C17)  (cytosol)
   Genes: g.1107.peg.703

79. anteisoheptadecanoyl-phosphatidate cytidylyltransferase (DASYNAI17)
   CTP + H+ + 1,2-dianteisoheptadecanoyl-sn-glycerol 3-phosphate (14-methyl-hexadecanoyl, anteiso-C17) → CDP-1,2-dianteisoheptadecanoylglycerol (14-methyl-hexadecanoyl, anteiso-C17) + Diphosphate  (cytosol)
   Genes: g.1107.peg.409

80. anteisoheptadecanoyl-CDPdiacylglycerolsn-glycerol-3-phosphate 3-phosphatidyltransferase (PGSAAI17)
   CDP-1,2-dianteisoheptadecanoylglycerol (14-methyl-hexadecanoyl, anteiso-C17) + Glycerol 3-phosphate → CMP + H+ + Phosphatidylglycerophosphate (14-methyl-hexadecanoyl, anteiso-C17)  (cytosol)
   Genes: g.1107.peg.993

81. anteisoheptadecanoyl-Phosphatidylglycerophosphate phosphohydrolase (PGPPAI17)
   H2O + Phosphatidylglycerophosphate (14-methyl-hexadecanoyl, anteiso-C17) → Phosphatidylglycerol (14-methyl-hexadecanoyl, anteiso-C17) + phosphate  (cytosol)
   Genes: g.1107.peg.707

82. anteisoheptadecanoyl-CDPdiacylglycerol-serine O-phosphatidyltransferase (PSSAAI17)
   CDP-1,2-dianteisoheptadecanoylglycerol (14-methyl-hexadecanoyl, anteiso-C17) + L-serine → CMP + H+ + Phosphatidylserine (14-methyl-hexadecanoyl, anteiso-C17)  (cytosol)
   Genes: unknown gene

83. anteisoheptadecanoyl-phosphatidylserine decarboxylase (PSDAI17)
   H+ + Phosphatidylserine (14-methyl-hexadecanoyl, anteiso-C17) → CO2 + Phosphatidylethanolamine (14-methyl-hexadecanoyl, anteiso-C17)  (cytosol)
   Genes: unknown gene

84. anteisoheptadecanoyl-phosphatidic acid phosphatase (PAAI17P)
   H2O + 1,2-dianteisoheptadecanoyl-sn-glycerol 3-phosphate (14-methyl-hexadecanoyl, anteiso-C17) → 1,2-Dianteisoheptadecanoyl-sn-glycerol + phosphate  (cytosol)

85. anteisoheptadecanoyl-UDP-glucosyltransferase (monoglucosyl) (AIHDUDPMG)
   1,2-Dianteisoheptadecanoyl-sn-glycerol + UDPglucose ⇌ H+ + Monoglucosyl-1,2 dianteisoheptadecanoylglycerol + UDP  (cytosol)
   Genes: unknown gene

86. anteisoheptadecanoyl-UDP-glucosyltransferase (diglucosyl) (AIHDUPDG)
   Monoglucosyl-1,2 dianteisoheptadecanoylglycerol + UDPglucose ⇌ Diglucosyl-1,2 dianteisoheptadecanoylglycerol + H+ + UDP  (cytosol)
   Genes: unknown gene

87. anteisoheptadecanoyl-Diacylglycerol kinase (IAHDGK)
   1,2-Dianteisoheptadecanoyl-sn-glycerol + ATP → ADP + H+ + 1,2-dianteisoheptadecanoyl-sn-glycerol 3-phosphate (14-methyl-hexadecanoyl, anteiso-C17)  (cytosol)
   Genes: g.1107.peg.1203

88. isotetradecanoyl-glycerol-3-phosphate O-acyltransferase (G3PATI14)
   Glycerol 3-phosphate + H+ + fa1coa,Iso-C14:0 CoA Isotetradecanoyl-CoA → 1-isotetradecanoyl-sn-glycerol 3-phosphate (12-methyl-tridecanoyl, iso-C14) + CoA  (cytosol)
   Genes: g.1107.peg.1463 and g.1107.peg.1689

89. isotetradecanoyl-1-acylglycerol-3-phosphate O-acyltransferase (ACOAAGPATI14)
   1-isotetradecanoyl-sn-glycerol 3-phosphate (12-methyl-tridecanoyl, iso-C14) + fa1coa,Iso-C14:0 CoA Isotetradecanoyl-CoA → CoA + H+ + 1,2-diisotetradecanoyl-sn-glycerol 3-phosphate (12-methyl-tridecanoyl, iso-C14)  (cytosol)
   Genes: g.1107.peg.703

90. isotetradecanoyl-phosphatidate cytidylyltransferase (DASYNI14)
   CTP + H+ + 1,2-diisotetradecanoyl-sn-glycerol 3-phosphate (12-methyl-tridecanoyl, iso-C14) → CDP-1,2-diisotetradecanoylglycerol (12-methyl-tridecanoyl, iso-C14) + Diphosphate  (cytosol)
   Genes: g.1107.peg.409

91. isotetradecanoyl-CDPdiacylglycerolsn-glycerol-3-phosphate 3-phosphatidyltransferase (PGSAI14)
   CDP-1,2-diisotetradecanoylglycerol (12-methyl-tridecanoyl, iso-C14) + Glycerol 3-phosphate → CMP + H+ + Phosphatidylglycerophosphate (12-methyltridecanoyl, iso-C14)  (cytosol)
   Genes: g.1107.peg.993

92. isotetradecanoyl-Phosphatidylglycerophosphate phosphohydrolase (PGPPI14)
   H2O + Phosphatidylglycerophosphate (12-methyltridecanoyl, iso-C14) → Phosphatidylglycerol (12-methyltridecanoyl, iso-C14) + phosphate  (cytosol)
   Genes: g.1107.peg.707

93. isopentadecanoyl-glycerol-3-phosphate O-acyltransferase (G3PATI15)
   Glycerol 3-phosphate + H+ + fa3coa,Iso-C15:0 CoA Isopentadecanoyl-CoA → 1-isopentadecanoyl-sn-glycerol 3-phosphate (13-methyl-tetradecanoyl, iso-C15) + CoA  (cytosol)
   Genes: g.1107.peg.1463 and g.1107.peg.1689

94. isopentadecanoyl-1-acylglycerol-3-phosphate O-acyltransferase (ACOAAGPATI15)
   1-isopentadecanoyl-sn-glycerol 3-phosphate (13-methyl-tetradecanoyl, iso-C15) + fa3coa,Iso-C15:0 CoA Isopentadecanoyl-CoA → CoA + H+ + 1,2-diisopentadecanoyl-sn-glycerol 3-phosphate (13-methyl-tetradecanoyl, iso-C15)  (cytosol)
   Genes: g.1107.peg.703

95. isopentadecanoyl-phosphatidate cytidylyltransferase (DASYNI15)
   CTP + H+ + 1,2-diisopentadecanoyl-sn-glycerol 3-phosphate (13-methyl-tetradecanoyl, iso-C15) → CDP-1,2-diisopentadecanoylglycerol (13-methyl-tetradecanoyl, iso-C15) + Diphosphate  (cytosol)
   Genes: g.1107.peg.409

96. isopentadecanoyl-CDPdiacylglycerolsn-glycerol-3-phosphate 3-phosphatidyltransferase (PGSAI15)
   CDP-1,2-diisopentadecanoylglycerol (13-methyl-tetradecanoyl, iso-C15) + Glycerol 3-phosphate → CMP + H+ + Phosphatidylglycerophosphate (13-methyltetradecanoyl, iso-C15)  (cytosol)
   Genes: g.1107.peg.993

97. isopentadecanoyl-Phosphatidylglycerophosphate phosphohydrolase (PGPPI15)
   H2O + Phosphatidylglycerophosphate (13-methyltetradecanoyl, iso-C15) → Phosphatidylglycerol (13-methyltetradecanoyl, iso-C15) + phosphate  (cytosol)
   Genes: g.1107.peg.707

98. isohexadecanoyl-glycerol-3-phosphate O-acyltransferase (G3PATI16)
   Glycerol 3-phosphate + H+ + fa6coa,Iso-C16:0 CoA Isohexadecanoyl-CoA → 1-isohexadecanoyl-sn-glycerol 3-phosphate (14-methyl-pentadecanoyl, iso-C16) + CoA  (cytosol)
   Genes: g.1107.peg.1463 and g.1107.peg.1689

99. isohexadecanoyl-1-acylglycerol-3-phosphate O-acyltransferase (ACOAAGPATI16)
   1-isohexadecanoyl-sn-glycerol 3-phosphate (14-methyl-pentadecanoyl, iso-C16) + fa6coa,Iso-C16:0 CoA Isohexadecanoyl-CoA → CoA + H+ + 1,2-diisohexadecanoyl-sn-glycerol 3-phosphate (14-methyl-pentadecanoyl, iso-C16)  (cytosol)
   Genes: g.1107.peg.703

100. isohexadecanoyl-phosphatidate cytidylyltransferase (DASYNI16)
   CTP + H+ + 1,2-diisohexadecanoyl-sn-glycerol 3-phosphate (14-methyl-pentadecanoyl, iso-C16) → CDP-1,2-diisohexadecanoylglycerol (14-methyl-pentadecanoyl, iso-C16) + Diphosphate  (cytosol)
   Genes: g.1107.peg.409

101. isohexadecanoyl-CDPdiacylglycerolsn-glycerol-3-phosphate 3-phosphatidyltransferase (PGSAI16)
   CDP-1,2-diisohexadecanoylglycerol (14-methyl-pentadecanoyl, iso-C16) + Glycerol 3-phosphate → CMP + H+ + Phosphatidylglycerophosphate (14-methylpentadecanoyl, iso-C16)  (cytosol)
   Genes: g.1107.peg.993

102. isohexadecanoyl-Phosphatidylglycerophosphate phosphohydrolase (PGPPI16)
   H2O + Phosphatidylglycerophosphate (14-methylpentadecanoyl, iso-C16) → Phosphatidylglycerol (14-methylpentadecanoyl, iso-C16) + phosphate  (cytosol)
   Genes: g.1107.peg.707

103. isoheptadecanoyl-glycerol-3-phosphate O-acyltransferase (G3PATI17)
   Glycerol 3-phosphate + fa11coa, Iso-C17:0 CoA Isoheptadecanoyl-CoA → 1-isoheptadecanoyl-sn-glycerol 3-phosphate (15-methyl-hexadecanoyl, iso-C17) + CoA  (cytosol)
   Genes: g.1107.peg.1463 and g.1107.peg.1689

104. isoheptadecanoyl-1-acylglycerol-3-phosphate O-acyltransferase (ACOAAGPATI17)
   1-isoheptadecanoyl-sn-glycerol 3-phosphate (15-methyl-hexadecanoyl, iso-C17) + fa11coa, Iso-C17:0 CoA Isoheptadecanoyl-CoA → CoA + 1,2-diisoheptadecanoyl-sn-glycerol 3-phosphate (15-methyl-hexadecanoyl, iso-C17)  (cytosol)
   Genes: g.1107.peg.703

105. isoheptadecanoyl-phosphatidate cytidylyltransferase (DASYNI17)
   CTP + H+ + 1,2-diisoheptadecanoyl-sn-glycerol 3-phosphate (15-methyl-hexadecanoyl, iso-C17) → CDP-1,2-diisoheptadecanoylglycerol (15-methyl-hexadecanoyl, iso-C17) + Diphosphate  (cytosol)
   Genes: g.1107.peg.409

106. isoheptadecanoyl-CDPdiacylglycerolsn-glycerol-3-phosphate 3-phosphatidyltransferase (PGSAI17)
   CDP-1,2-diisoheptadecanoylglycerol (15-methyl-hexadecanoyl, iso-C17) + Glycerol 3-phosphate → CMP + H+ + Phosphatidylglycerophosphate (15-methyl-hexadecanoyl, iso-C17)  (cytosol)
   Genes: g.1107.peg.993

107. isoheptadecanoyl-Phosphatidylglycerophosphate phosphohydrolase (PGPPI17)
   H2O + Phosphatidylglycerophosphate (15-methyl-hexadecanoyl, iso-C17) → Phosphatidylglycerol (15-methyl-hexadecanoyl, iso-C17) + phosphate  (cytosol)
   Genes: g.1107.peg.707

108. isoheptadecanoyl-CDPdiacylglycerol-serine O-phosphatidyltransferase (PSSAI17)
   CDP-1,2-diisoheptadecanoylglycerol (15-methyl-hexadecanoyl, iso-C17) + L-serine → CMP + H+ + Phosphatidylserine (15-methyl-hexadecanoyl, iso-C17)  (cytosol)
   Genes: unknown gene

109. isoheptadecanoyl-phosphatidylserine decarboxylase (PSDI17)
   H+ + Phosphatidylserine (15-methyl-hexadecanoyl, iso-C17) → CO2 + Phosphatidylethanolamine (15-methyl-hexadecanoyl, iso-C17)  (cytosol)
   Genes: unknown gene

110. isoheptadecanoyl-phosphatidic acid phosphatase (PAI17P)
   H2O + 1,2-diisoheptadecanoyl-sn-glycerol 3-phosphate (15-methyl-hexadecanoyl, iso-C17) → 1,2-Diisoheptadecanoyl-sn-glycerol + phosphate  (cytosol)

111. isoheptadecanoyl-Diacylglycerol kinase (IHDGK)
   1,2-Diisoheptadecanoyl-sn-glycerol + ATP → ADP + H+ + 1,2-diisoheptadecanoyl-sn-glycerol 3-phosphate (15-methyl-hexadecanoyl, iso-C17)  (cytosol)
   Genes: g.1107.peg.1203

112. glycerol-3-phosphate cytidylyltransferase (G3PCT), EC 2.7.7.39
   CTP + Glycerol 3-phosphate + H+ → CDPglycerol + Diphosphate  (cytosol)
   Genes: unknown gene

113. Glycerol-3-Phosphate Dehydrogenase (NAD) (G3PD1), EC 1.1.1.8, 1.1.1.94
   Glycerol 3-phosphate + NAD+ ⇌ Dihydroxyacetone phosphate + H+ + NADH  (cytosol)
   Genes: g.1107.peg.1289 or g.1107.peg.1289

114. glycerol-3-phosphate dehydrogenase (NADP) (G3PD2), EC 1.1.1.94
   Glycerol 3-phosphate + NADP+ ⇌ Dihydroxyacetone phosphate + H+ + NADPH  (cytosol)
   Genes: g.1107.peg.1289 or g.1107.peg.1289

115. glycerol 3 phosphate oxidase (G3PO), EC 1.1.3.21
   Glycerol 3-phosphate + O2 → Dihydroxyacetone phosphate + Hydrogen peroxide  (cytosol)
   Genes: g.1107.peg.277

116. Phosphatidylserine syntase (n-C14:0) (PSSA140)
   CDP-1,2-ditetradecanoylglycerol + L-serine → CMP + H+ + phosphatidylserine (ditetradecanoyl, n-C14:0)  (cytosol)

117. Phosphatidylserine decarboxylase (n-C14:0) (PSD140)
   H+ + phosphatidylserine (ditetradecanoyl, n-C14:0) → CO2 + phosphatidylethanolamine (ditetradecanoyl, n-C14:0)  (cytosol)

118. diacylglycerol kinase (n-C12:0) (DAGK120)
   1,2-Diacyl-sn-glycerol (didodecanoyl, n-C12:0) + ATP → ADP + H+ + 1,2-didodecanoyl-sn-glycerol 3-phosphate  (cytosol)
   Genes: g.1107.peg.1203

119. diacylglycerol kinase (n-C14:0) (DAGK140)
   1,2-Diacyl-sn-glycerol (ditetradecanoyl, n-C14:0) + ATP → ADP + H+ + 1,2-ditetradecanoyl-sn-glycerol 3-phosphate  (cytosol)
   Genes: g.1107.peg.1203

120. diacylglycerol kinase (n-C14:1) (DAGK141)
   1,2-Diacyl-sn-glycerol (ditetradec-7-enoyl, n-C14:1) + ATP → ADP + H+ + 1,2-ditetradec-7-enoyl-sn-glycerol 3-phosphate  (cytosol)
   Genes: g.1107.peg.1203

121. diacylglycerol kinase (n-C16:0) (DAGK160), EC 2.7.1.107
   1,2-Diacyl-sn-glycerol (dihexadecanoyl, n-C16:0) + ATP → ADP + H+ + 1,2-dihexadecanoyl-sn-glycerol 3-phosphate  (cytosol)
   Genes: g.1107.peg.1203

122. diacylglycerol kinase (n-C16:1) (DAGK161)
   1,2-Diacyl-sn-glycerol (dihexadec-9-enoyl, n-C16:1) + ATP → ADP + H+ + 1,2-dihexadec-9-enoyl-sn-glycerol 3-phosphate  (cytosol)
   Genes: g.1107.peg.1203

123. diacylglycerol kinase (n-C18:1) (DAGK181)
   1,2-Diacyl-sn-glycerol (dioctadec-11-enoyl, n-C18:1) + ATP → ADP + H+ + 1,2-dioctadec-11-enoyl-sn-glycerol 3-phosphate  (cytosol)
   Genes: g.1107.peg.1203

124. Glycerophosphodiester Phosphodiesterase (Glycerophosphocholine) (GPDDA1), EC 3.1.4.2, 3.1.4.46
   sn-Glycero-3-phosphocholine + H2O → Choline + Glycerol 3-phosphate + H+  (cytosol)
   Genes: g.1107.peg.1760

125. Choline Kinase (CHOLK), EC 2.7.1.32
   ATP + Choline → ADP + choline phosphate(1-) + H+  (cytosol)
   Genes: g.1107.peg.1379

126. Glycerophosphodiester phosphodiesterase (Glycerophosphoethanolamine) (GPDDA2), EC 3.1.4.2, 3.1.4.46
   sn-Glycero-3-phosphoethanolamine + H2O → Ethanolamine + Glycerol 3-phosphate + H+  (cytosol)
   Genes: g.1107.peg.1760

127. Glycerophosphodiester phosphodiesterase (Glycerophosphoglycerol) (GPDDA4), EC 3.1.4.46
   Glycerophosphoglycerol + H2O → Glycerol 3-phosphate + Glycerol + H+  (cytosol)
   Genes: g.1107.peg.1760

128. anteisopentadecanoyl-Diacylglycerol kinase (IAPDGK)
   1,2-Dianteisopentadecanoyl-sn-glycerol + ATP → ADP + H+ + 1,2-dianteisopentadecanoyl-sn-glycerol 3-phosphate (12-methyl-tetradecanoyl, anteiso-C15)  (cytosol)
   Genes: g.1107.peg.1203

129. isohexadecanoyl-Diacylglycerol kinase (IHXDGK)
   1,2-Diisohexadecanoyl-sn-glycerol + ATP → ADP + H+ + 1,2-diisohexadecanoyl-sn-glycerol 3-phosphate (14-methyl-pentadecanoyl, iso-C16)  (cytosol)
   Genes: g.1107.peg.1203

130. isopentadecanoyl-Diacylglycerol kinase (IPDGK)
   1,2-Diisopentadecanoyl-sn-glycerol + ATP → ADP + H+ + 1,2-diisopentadecanoyl-sn-glycerol 3-phosphate (13-methyl-tetradecanoyl, iso-C15)  (cytosol)
   Genes: g.1107.peg.1203

131. isotetradecanoyl-Diacylglycerol kinase (ITDGK)
   1,2-Diisotetradecanoyl-sn-glycerol + ATP → ADP + H+ + 1,2-diisotetradecanoyl-sn-glycerol 3-phosphate (12-methyl-tridecanoyl, iso-C14)  (cytosol)
   Genes: g.1107.peg.1203

132. Phosphoethanolamine Cytidyltransferase (PETHCT), EC 2.7.7.14
   CTP + O-phosphonatoethanaminium(1-) + H+ → CDP-ethanolamine(1-) + Diphosphate  (cytosol)
   Genes: g.1107.peg.1762

Genes: g.1107.peg.926, g.1107.peg.703, g.1107.peg.1379, g.1107.peg.317, g.1107.peg.1203, g.1107.peg.409, g.1107.peg.1689, g.1107.peg.1463, g.1107.peg.1289, g.1107.peg.277, g.1107.peg.819, g.1107.peg.253, g.1107.peg.1760, g.1107.peg.1762, g.1107.peg.707, g.1107.peg.993